Atrazine degradation in Limosilactobacillus mucosae
Subsystem of Lactobacillus mucosae CRL573 (Tjmoutinho/Lactobacillus), a genome-scale metabolic model of Limosilactobacillus mucosae. It holds 4 reactions and 3 genes.
The model file names no subsystems; reactions are grouped by the subsystem or pathway that their identifiers have in BiGG, VMH, KEGG or MetaCyc, so a group may be only a fragment of its pathway.

reaction | equation | compartment | EC | gene rule | PMID
rxn04779 | H2O + H+ + Cyromazine <-> NH3 + N-Cyclopropylammeline | cytosol | 3.5.4.- | 97478_._10_._peg_._939 | -
rxn04780 | H2O + H+ + N-Cyclopropylammeline <-> NH3 + N-Cyclopropylammelide | cytosol | 3.5.4.- | 97478_._10_._peg_._939 | -
rxn04781 | H2O + H+ + N-Cyclopropylammelide <-> Cyanuric acid + Cyclopropylamine | cytosol | 3.5.4.- | 97478_._10_._peg_._939 | -
biuret amidohydrolase | H2O + Biuret <-> NH3 + Allophanate | cytosol | 3.5.1.84 | 97478_._10_._peg_._1665 or 97478_._10_._peg_._924 | -

Genes: 97478_._10_._peg_._939, 97478_._10_._peg_._1665, 97478_._10_._peg_._924